Organism: Saccharomyces cerevisiae
Category: Metabolite Pathway / Metabolic

Description
Phosphatidyl ethanolamine reacts with S-adenosylmethionine through a phosphatdylethanolamine N-methyltransferase resulting in the release of hydrogen ion and S-adenosylhomocysteine an a PE-NMe. The PE-NMe reacts with S'-adenosylmethionine through a phosphotidyl-N-methylethanolamine N-methyltransferase resulting in the release of hydrogen ion, s-adenosylhomocysteine and PE-NMe2. The PE-NMe2 reacts with s-adenosylmethionine through a phosphotidyl-N-methylethanolamine N-methyltransferase resuilting in the release of hydrogen ion, s-adenosylhomocysteine and PC

Proteins
Phosphatidyl-N-methylethanolamine N-methyltransferase (OPI3, P05375); Phosphatidylethanolamine N-methyltransferase (CHO2, P05374)

Metabolites
Hydrogen Ion; PC(10:0/15:0); PE(10:0/15:0); PE-NMe(10:0/15:0); PE-NMe2(10:0/15:0); S-Adenosylhomocysteine; S-Adenosylmethionine

Reactions
1. PE(10:0/15:0) + S-Adenosylmethionine => PE-NMe(10:0/15:0) + S-Adenosylhomocysteine + Hydrogen Ion; enzyme: Phosphatidylethanolamine N-methyltransferase (CHO2); EC 2.1.1.17
2. PE-NMe(10:0/15:0) + S-Adenosylmethionine => S-Adenosylhomocysteine + Hydrogen Ion + PE-NMe2(10:0/15:0); enzyme: Phosphatidyl-N-methylethanolamine N-methyltransferase (OPI3); EC 2.1.1.17,2.1.1.71
3. PE-NMe2(10:0/15:0) + S-Adenosylmethionine => PC(10:0/15:0) + S-Adenosylhomocysteine + Hydrogen Ion; enzyme: Phosphatidyl-N-methylethanolamine N-methyltransferase (OPI3)

References
PMID 20656373, PMID 11115895, PMID 16246068, PMID 8585325, PMID 2445736, PMID 9169869, PMID 8840504, PMID 8641269

Pathway: Phosphatidylcholine Biosynthesis PC(10:0/15:0) (SMP0002532, PW002802)